2014_06_23_model (marichards/methanococcus): genome-scale metabolic model of an organism or community that the file does not name
File 2014_06_23_model.mat in the GitHub repository marichards/methanococcus.
M_maripaludis_probanno.xml

The model has 723 reactions, 736 metabolites and 442 genes. Metabolites by compartment: cytosol 695, extracellular space 41.
The model file names no subsystems; reactions are grouped by the subsystem or pathway that their identifiers have in BiGG, VMH, KEGG or MetaCyc, so a group may be only a fragment of its pathway.

Subsystems (reactions, genes):
- Reactions with no subsystem: 206, 97
- Transport: 44, 53
- Porphyrin and chlorophyll metabolism: 41, 31
- Exchange and demand reactions: 33, 0
- Purine metabolism: 31, 24
- Pyrimidine metabolism: 28, 24
- Phenylalanine, tyrosine and tryptophan biosynthesis: 19, 17
- Glycine, serine and threonine metabolism: 18, 14
- Lipopolysaccharide biosynthesis: 18, 4
- Cysteine and methionine metabolism: 17, 14
- Ubiquinone and other terpenoid-quinone biosynthesis: 15, 8
- Valine, leucine and isoleucine biosynthesis: 14, 12
- Glycolysis / Gluconeogenesis: 14, 16
- Methane metabolism: 14, 33
- Arginine and proline metabolism: 12, 8
- Pantothenate and CoA biosynthesis: 11, 9
- Alanine, aspartate and glutamate metabolism: 10, 15
- Histidine metabolism: 10, 12
- Terpenoid backbone biosynthesis: 10, 5
- Riboflavin metabolism: 9, 4
- Nicotinate and nicotinamide metabolism: 9, 6
- Lysine biosynthesis: 9, 5
- Amino sugar and nucleotide sugar metabolism: 8, 5
- Folate biosynthesis: 7, 3
- Citrate cycle (TCA cycle): 7, 8
- Thiamine metabolism: 6, 4
- Glutathione metabolism: 6, 6
- Pentose phosphate pathway: 5, 6
- Peptidoglycan biosynthesis: 4, 4
- Propanoate metabolism: 4, 1
- Biotin metabolism: 4, 4
- Streptomycin biosynthesis: 4, 2
- Valine, leucine and isoleucine degradation: 3, 1
- Vitamin B6 metabolism: 3, 3
- Nitrogen metabolism: 3, 5
- One carbon pool by folate: 3, 1
- D-Glutamine and D-glutamate metabolism: 3, 0
- Lysine degradation: 2, 1
- superpathway of chorismate metabolism: 2, 1
- D-Alanine metabolism: 2, 1
- Glycerolipid metabolism: 2, 1
- Glyoxylate and dicarboxylate metabolism: 2, 6
- Pyruvate metabolism: 2, 2
- long-chain fatty acid activation: 2, 1
- Pentose and glucuronate interconversions: 2, 2
- Fructose and mannose metabolism: 2, 3
- Fatty acid biosynthesis: 2, 2
- Phenylalanine metabolism: 2, 4
- Lipid A-core biosynthesis (E. coli K-12): 2, 0
- Taurine and hypotaurine metabolism: 2, 0
- beta-Alanine metabolism: 2, 1
- coenzyme M biosynthesis I: 2, 0
- Benzoate degradation: 1, 2
- Selenocompound metabolism: 1, 1
- Butanoate metabolism: 1, 1
- Carbon fixation in photosynthetic organisms: 1, 2
- superpathway of purine nucleotides de novo biosynthesis II: 1, 1
- superpathway of histidine, purine, and pyrimidine biosynthesis: 1, 2
- Synthesis and degradation of ketone bodies: 1, 1
- Galactose metabolism: 1, 1
- Polyketide sugar unit biosynthesis: 1, 1
- aerobic respiration I (cytochrome c): 1, 2
- enterobacterial common antigen biosynthesis: 1, 1
- rubber biosynthesis: 1, 1
- Carbon fixation pathways in prokaryotes: 1, 2
- (aminomethyl)phosphonate degradation: 1, 1
- aminopropanol phosphate biosynthesis II: 1, 0
- Tropane, piperidine and pyridine alkaloid biosynthesis: 1, 0
- Sulfur metabolism: 1, 1
- heptadecane biosynthesis: 1, 0
- L-lysine biosynthesis I: 1, 1
- L-isoleucine degradation I: 1, 1
- L-leucine degradation I: 1, 0
- Glycerophospholipid metabolism: 1, 0
- superpathway of (Kdo)2-lipid A biosynthesis: 1, 1
- ophiobolin F biosynthesis: 1, 1
- Fatty Acid Degradation: 1, 1
- Exchange: 1, 0
- ATP biosynthesis: 1, 9
- glycolysis V (Pyrococcus): 1, 1
- pyruvate fermentation to acetate and lactate I: 1, 0
- mixed acid fermentation: 1, 1
- superpathway of branched chain amino acid biosynthesis: 1, 1

Biomass reaction GramNegativeBiomass auto biomass: 0.246697 L-Arginine + 0.00309647 CoA + 0.127801 L-Methionine + 35.5403 H2O + 0.427934 L-Alanine + 0.211073 L-Threonine + 0.00309647 NADP + 0.00309647 Mg + 0.00309647 Menaquinone_8 + 0.00309647 NAD + 0.00309647 Riboflavin + 40.1102 ATP + 0.200831 L-Aspartate + 0.50987 Glycine + 0.285438 L-Lysine + 0.179456 L-Serine + 0.00309647 Siroheme + 0.00309647 Fe2 + 0.0841036 CTP + 0.135407 GTP + 0.00309647 Putrescine + 0.00309647 Spermidine + 0.219088 L-Glutamate + 0.219088 L-Glutamine + 0.0214393 dATP + 0.0761465 L-Cysteine + 0.0214393 TTP + 0.375389 L-Leucine + 0.00309647 K + 0.00309647 S-Adenosyl-L-methionine + Protein_biosynthesis + 0.0908319 UTP + 0.120677 L-Tyrosine + DNA_replication + 0.00309647 Co2 + 0.200831 L-Asparagine + 0.00309647 FAD + 0.00309647 Ubiquinone-8 + 0.0250106 Bactoprenyl_diphosphate + 0.0472019 L-Tryptophan + 0.0106076 dCTP + 0.00309647 Pyridoxal_phosphate + 0.184355 L-Proline + 0.00309647 TPP + RNA_transcription + 0.241799 L-Isoleucine + 0.154519 L-Phenylalanine + 0.0106076 dGTP + 0.0792636 L-Histidine + 0.00309647 Cl- + 0.352233 L-Valine + 0.00309647 Sulfate + 0.00309647 2-Demethylmenaquinone_8 + 0.00309647 fe3 + 0.0250106 Peptidoglycan_polymer_n_subunits + 0.010648 Isoheptadecanoylcardiolipin_B._subtilis + 0.010648 Stearoylcardiolipin_B._subtilis + 0.010648 Diisoheptadecanoylphosphatidylethanolamine + 0.010648 Diisoheptadecanoylphosphatidylglycerol + 0.00309647 GSH + 0.010648 Dianteisoheptadecanoylphosphatidylethanolamine + 0.00309647 Ca2 + 0.010648 Dianteisoheptadecanoylphosphatidylglycerol + 0.00309647 5-Methyltetrahydrofolate + 0.00309647 Tetrahydrofolate + 0.0250106 core_oligosaccharide_lipid_A + 0.010648 Phosphatidylglycerol_dioctadecanoyl + 0.00309647 Calomide + 0.010648 Anteisoheptadecanoylcardiolipin_B._subtilis + 0.00309647 ACP + 0.010648 phosphatidylethanolamine_dioctadecanoyl + 0.00309647 10-Formyltetrahydrofolate + 0.00309647 Heme => 40 H + 39.9969 Phosphate + 40 ADP + 0.484612 PPi + 0.00309647 Dimethylbenzimidazole + 0.00309647 apo-ACP + Biomass + 0.0250106 Peptidoglycan_polymer_n-1_subunits + 0.00309647 Cobinamide